One subsystem of HOT1A3_6OrMore_gapfill_model_SEED_model (wosnat/HOT1A3-model), a genome-scale metabolic model of an organism or community that the file does not name: 12 reactions and 5 genes.
The model file names no subsystems; reactions are grouped by the subsystem or pathway that their identifiers have in BiGG, VMH, KEGG or MetaCyc, so a group may be only a fragment of its pathway.

reaction | equation | compartment | EC | gene rule | PMID
rxn03012 | L-2-Amino-6-oxopimelate → H2O + H+ + tetrahydrodipicolinate | cytosol_0 | 3.5.99.- | unknown gene | -
Succinyl CoA 2 3 4 5 tetrahydropyridine 2 6 dicarboxylate N succinyltransferase | H2O + Succinyl-CoA + tetrahydrodipicolinate → CoA + N-Succinyl-L-2-amino-6-oxopimelate | cytosol_0 | 2.3.1.117 | ACZ81_RS04815 | -
N-Succinyl-LL-2,6-diaminoheptanedioate amidohydrolase | H2O + N-Succinyl-L-2,6-diaminopimelate ⇌ Succinate + LL-2,6-Diaminopimelate | cytosol_0 | 3.5.1.18 | ACZ81_RS07465 or ACZ81_RS13310 | -
LL-2,6-Diaminoheptanedioate 2-epimerase | LL-2,6-Diaminopimelate ⇌ meso-2,6-Diaminopimelate | cytosol_0 | 5.1.1.7 | ACZ81_RS00840 | -
meso 2 6 diaminoheptanedioate carboxy lyase L lysine forming | H+ + meso-2,6-Diaminopimelate → CO2 + L-Lysine | cytosol_0 | 4.1.1.20 | ACZ81_RS00845 | -
UDP N acetylmuramoyl L alanyl D glutamate L meso 2 6 diaminoheptanedioate gamma ligase ADP forming | meso-2,6-Diaminopimelate + ATP + UDP-N-acetylmuramoyl-L-alanyl-D-glutamate → UDP-N-acetylmuramoyl-L-alanyl-D-gamma-glutamyl-meso-2-6-diaminopimelate + Phosphate + ADP + H+ | cytosol_0 | 6.3.2.13 | unknown gene | -
UDP N acetylmuramoyl L alanyl D glutamyl meso 2 6 diaminoheptanedioate D alanyl D alanine ligaseADP forming | ATP + UDP-N-acetylmuramoyl-L-alanyl-D-gamma-glutamyl-meso-2-6-diaminopimelate + Ala-Ala → Phosphate + UDP-N-acetylmuramoyl-L-alanyl-D-glutamyl-6-carboxy-L-lysyl-D-alanyl- D-alanine + ADP + H+ | cytosol_0 | 6.3.2.10, 6.3.2.15 | unknown gene | -
acetyl CoA 2 oxoglutarate C acetyltransferase thioester hydrolysing carboxymethyl forming | 2-Oxoglutarate + Acetyl-CoA + H2O → CoA + Homocitrate + H+ | cytosol_0 | 2.3.3.14, 4.1.3.21 | unknown gene | -
2-Hydroxybutane-1,2,4-tricarboxylate hydro-lyase | Homocitrate → H2O + cis-Homoaconitate | cytosol_0 | 4.2.1.114 | unknown gene | -
Homoisocitrate hydro-lyase | H2O + cis-Homoaconitate → Homoisocitrate | cytosol_0 | 4.2.1.114, 4.2.1.36 | unknown gene | -
1R 2S 1 hydroxybutane 1 2 4 tricarboxylate NAD plus oxidoreductase decarboxylating | Homoisocitrate + NAD → CO2 + 2-Oxoadipate + NADH | cytosol_0 | 1.1.1.286, 1.1.1.87 | unknown gene | -
2,3,4,5-Tetrahydrodipicolinate:NAD+ oxidoreductase | Dihydrodipicolinate + H+ + NADH → NAD + tetrahydrodipicolinate | cytosol_0 | 1.3.1.26 | unknown gene | -

Subsystem: Lysine biosynthesis